Reactions with no subsystem in Streptococcus agalactiae MRI Z1 025
Subsystem of AGORA2 Streptococcus agalactiae MRI Z1 025, a genome-scale metabolic model of Streptococcus agalactiae MRI Z1 025, version 2.01. It holds 13 reactions and 18 genes.

1. ATP synthase (four protons for one ATP), EC 3.6.3.14
   ADP [cytosol] + 4 H+ [extracellular space] + phosphate [cytosol] -> ATP [cytosol] + H2O [cytosol] + 3 H+ [cytosol]
   Genes: SAG0143_RS116775 and unknown genes and SAG0143_RS116780 and unknown genes and SAG0143_RS116770 and SAG0143_RS116765 and (WP_000068054.1 or SAG0143_RS116785)

2. cytochrome oxidase bd (ubiquinol-8: 2 protons), EC 1.10.3.14
   2 H+ [cytosol] + 0.5 O2 [cytosol] + Ubiquinol-8 [cytosol] -> H2O [cytosol] + 2 H+ [extracellular space] + Ubiquinone-8 [cytosol]
   Genes: 1154867.3.1590.peg or 1154867.3.1591.peg

3. flavin reductase (NAD), EC 1.5.1.36, 1.5.1.41
   H+ + NADH + Riboflavin -> NAD+ + Reduced riboflavin  (cytosol)
   Genes: SAG0143_RS112695

4. ferredoxin oxidoreductase, EC 1.18.1.2
   Reduced ferredoxin + NADP+ <-> Oxidized ferredoxin + H+ + NADPH  (cytosol)
   Genes: WP_001044167.1

5. hydrogenase (ubiquinone-8: 2 protons), EC 1.12.99.6
   Hydrogen [cytosol] + 2 H+ [cytosol] + Ubiquinone-8 [cytosol] -> 2 H+ [extracellular space] + Ubiquinol-8 [cytosol]
   Genes: (WP_000151500.1 or SAG0143_RS113655) and unknown genes

6. NADH dehydrogenase (ubiquinone-8 ), EC 1.6.5.3
   H+ + NADH + Ubiquinone-8 -> NAD+ + Ubiquinol-8  (cytosol)
   Genes: QOR44_RS02615 or SAG0143_RS113650 or SAG0143_RS116255 or WP_000659009.1

7. NADH dehydrogenase (ubiquinone-8 & 3.5 protons), EC 1.6.5.3
   4.5 H+ [cytosol] + NADH [cytosol] + Ubiquinone-8 [cytosol] -> 3.5 H+ [extracellular space] + NAD+ [cytosol] + Ubiquinol-8 [cytosol]
   Genes: nox or WP_000137253.1

8. NADH dehydrogenase (demethylmenaquinone-8 & 2.8 protons), EC 1.6.5.3
   2-Demethylmenaquinone 8 [cytosol] + 3.8 H+ [cytosol] + NADH [cytosol] -> 2-Demethylmenaquinol 8 [cytosol] + 2.8 H+ [extracellular space] + NAD+ [cytosol]
   Genes: WP_000137253.1 or nox

9. NADH dehydrogenase (demethylmenaquinone-8 & 0 protons), EC 1.6.5.3
   2-Demethylmenaquinone 8 + H+ + NADH -> 2-Demethylmenaquinol 8 + NAD+  (cytosol)
   Genes: SAG0143_RS116255 or WP_000659009.1 or SAG0143_RS113650 or QOR44_RS02615

10. cytochrome oxidase bd (menaquinol-8: 2 protons), EC 1.10.3.12
   2 H+ [cytosol] + Menaquinol 8 [cytosol] + 0.5 O2 [cytosol] -> H2O [cytosol] + 2 H+ [extracellular space] + Menaquinone 8 [cytosol]
   Genes: 1154867.3.1590.peg or 1154867.3.1591.peg

11. NADH dehydrogenase (menaquinone-8 & 0 protons), EC 1.6.5.3
   H+ + Menaquinone 8 + NADH -> Menaquinol 8 + NAD+  (cytosol)
   Genes: QOR44_RS02615 or SAG0143_RS113650 or SAG0143_RS116255 or WP_000659009.1

12. NADH dehydrogenase (menaquinone-8 & 2 protons), EC 1.6.5.3
   3 H+ [cytosol] + Menaquinone 8 [cytosol] + NADH [cytosol] -> 2 H+ [extracellular space] + Menaquinol 8 [cytosol] + NAD+ [cytosol]
   Genes: nox or WP_000137253.1

13. bio1
   0.0079397 10-Formyltetrahydrofolate + 0.0079397 2-Demethylmenaquinone 8 + 0.0079397 5-Methyltetrahydrofolate + 0.0079397 acyl carrier protein + 0.0018061 Peptidoglycan polymer (n subunits) + 0.0079397 Adenosylcobalamin + 0.0018061 Anteisoheptadecanoyllipoteichoic acid (n=24), linked, unsubstituted + 0.0018061 Anteisoheptadecanoyllipoteichoic acid (n=24), linked, N-acetyl-D-glucosamine + 0.0018061 Anteisoheptadecanoyllipoteichoic acid (n=24), linked, D-alanine substituted + 0.0018061 Anteisoheptadecanoyllipoteichoic acid (n=24), linked, glucose substituted + 0.26756 L-alanine + 0.0079397 S-Adenosyl-L-methionine + 0.1934 L-arginine + 0.14833 L-asparagine + 0.14833 L-aspartate + 41.2914 ATP + 0.0079397 calcium(2+) + 0.0079397 Chloride + 0.0085871 cardiolipin (tetraoctadecanoyl, n-C18:0) + 0.0085871 cardiolipin (14-methyl-hexadecanoyl, anteiso-C17) + 0.0085871 cardiolipin (15-methyl-hexadecanoyl, iso-C17) + 0.0079397 CoA + 0.0079397 Co2+ + 0.026124 CTP + 0.0079397 Cu2+ + 0.056954 L-cysteine + 0.017363 dATP + 0.0095146 dCTP + 0.0095146 dGTP + DNA replication + 0.017363 dTTP + 0.0079397 FAD + 0.0079397 Fe2+ + 0.0079397 Fe3+ + 0.261 L-glutamine + 0.261 L-glutamate + 0.40933 Glycine + 0.0018061 glycerol teichoic acid (n=45), linked, unsubstituted + 0.0018061 glycerol teichoic acid (n=45), linked, D-ala substituted + 0.0018061 glycerol teichoic acid (n=45), linked, glucose substituted + 0.0079397 Reduced glutathione + 0.042403 GTP + 41.257 H+ + 0.081948 L-histidine + 0.0018061 Isoheptadecanoyllipoteichoic acid (n=24), linked, unsubstituted + 0.0018061 Isoheptadecanoyllipoteichoic acid (n=24), linked, N-acetyl-D-glucosamine + 0.0018061 Isoheptadecanoyllipoteichoic acid (n=24), linked, D-alanine substituted + 0.0018061 Isoheptadecanoyllipoteichoic acid (n=24), linked, glucose substituted + 0.27043 L-isoleucine + 0.0079397 potassium + 0.34746 L-leucine + 0.3237 L-lysine + 0.1135 L-methionine + 0.0079397 magnesium + 0.0079397 Mn2+ + 0.0079397 Menaquinone 8 + 0.0079397 NAD+ + 0.0079397 NADP+ + 0.0085871 phosphatidylethanolamine (dioctadecanoyl, n-C18:0) + 0.0085871 Phosphatidylethanolamine (14-methyl-hexadecanoyl, anteiso-C17) + 0.0085871 Phosphatidylethanolamine (15-methyl-hexadecanoyl, iso-C17) + 0.0085871 Phosphatidylglycerol (dioctadecanoyl, n-C18:0) + 0.0085871 Phosphatidylglycerol (14-methyl-hexadecanoyl, anteiso-C17) + 0.0085871 Phosphatidylglycerol (15-methyl-hexadecanoyl, iso-C17) + 0.17619 L-phenylalanine + 0.0079397 Protoheme + 0.16103 L-proline + Protein biosynthesis + 0.0079397 Putrescine + 0.0079397 Pyridoxal 5-phosphate + 0.0079397 Ubiquinone-8 + 0.0079397 Riboflavin + RNA transcription + 0.21675 L-serine + 0.0079397 Siroheme + 0.0079397 sulfate + 0.0079397 Spermidine + 0.0018061 Stearoyllipoteichoic acid (n=24), linked, unsubstituted + 0.0018061 Stearoyllipoteichoic acid (n=24), linked, N-acetyl-D-glucosamine + 0.0018061 Stearoyllipoteichoic acid (n=24), linked, D-alanine substituted + 0.0018061 Stearoyllipoteichoic acid (n=24), linked, glucose substituted + 0.0018061 minor teichoic acid (acetylgalactosamine glucose phosphate, n=30) + 0.0079397 5,6,7,8-Tetrahydrofolate + 0.0079397 Thiamine diphosphate + 0.18684 L-threonine + 0.054496 L-tryptophan + 0.11104 L-tyrosine + 0.0018061 Undecaprenyl diphosphate + 0.028225 UTP + 0.30772 L-valine + 0.0079397 Zinc -> 0.0072242 Peptidoglycan polymer (n-1 subunits) + 41.257 ADP + 0.0079397 apoprotein + Produced biomass + 0.0079397 Cobinamide + 0.0079397 5,6-Dimethylbenzimidazole + 45.354 H2O + 41.2491 phosphate + 0.1849 Diphosphate  (cytosol)

Genes: SAG0143_RS116775, SAG0143_RS116780, SAG0143_RS116770, SAG0143_RS116765, WP_000068054.1, SAG0143_RS116785, 1154867.3.1590.peg, 1154867.3.1591.peg, SAG0143_RS112695, WP_001044167.1, WP_000151500.1, SAG0143_RS113655, QOR44_RS02615, SAG0143_RS113650, SAG0143_RS116255, WP_000659009.1, nox, WP_000137253.1